# Valine, leucine and isoleucine biosynthesis - Acinetobacter baumannii AbH12O-A2
KEGG pathway abk00290
Organism: Acinetobacter baumannii AbH12O-A2 (Prokaryotes > Bacteria > other Gammaproteobacteria > Acinetobacter)
Genes are placed on KEGG's reference pathway by orthology. The organism may not use every step.
Class: Metabolism > Amino acid metabolism

[Valine/isoleucine biosynthesis, pyruvate => valine / 2-oxobutanoate => isoleucine (module M00019, complete in this genome)]
(1) Pyruvate => (S)-2-Acetolactate. (S)-2-Acetolactate + CO2 <=> 2 Pyruvate (R00226, EC 2.2.1.6). Catalysed by acetolactate synthase I/II/III large subunit: LX00_04815, LX00_09255, LX00_09295, LX00_02700; acetolactate synthase I/III small subunit: LX00_02705.
(2) (S)-2-Acetolactate <=> 3-Hydroxy-3-methyl-2-oxobutanoic acid (R05071, EC 1.1.1.86). Catalysed by ketol-acid reductoisomerase: LX00_02710.
(3) 3-Hydroxy-3-methyl-2-oxobutanoic acid <=> (R)-2,3-Dihydroxy-3-methylbutanoate. (R)-2,3-Dihydroxy-3-methylbutanoate + NADP+ <=> 3-Hydroxy-3-methyl-2-oxobutanoic acid + NADPH + H+ (R04440, EC 1.1.1.86). Catalysed by ketol-acid reductoisomerase: LX00_02710.
Alternative to steps 2-3: (S)-2-Acetolactate => (R)-2,3-Dihydroxy-3-methylbutanoate. (R)-2,3-Dihydroxy-3-methylbutanoate + NADP+ <=> (S)-2-Acetolactate + NADPH + H+ (R04439, EC 1.1.1.86). Catalysed by ketol-acid reductoisomerase: LX00_02710.
(4) (R)-2,3-Dihydroxy-3-methylbutanoate => 3-Methyl-2-oxobutanoic acid. (R)-2,3-Dihydroxy-3-methylbutanoate <=> 3-Methyl-2-oxobutanoic acid + H2O (R04441, EC 4.2.1.9). Catalysed by dihydroxy-acid dehydratase: LX00_18625.
(5) 3-Methyl-2-oxobutanoic acid => L-Valine. L-Valine + 2-Oxoglutarate <=> 3-Methyl-2-oxobutanoic acid + L-Glutamate (R01214, EC 2.6.1.42). Catalysed by branched-chain amino acid aminotransferase: LX00_15845.
(6) New starting compound: 2-Oxobutanoate => (S)-2-Aceto-2-hydroxybutanoate. Pyruvate + 2-Oxobutanoate <=> (S)-2-Aceto-2-hydroxybutanoate + CO2 (R08648, EC 2.2.1.6). Catalysed by acetolactate synthase I/II/III large subunit: LX00_04815, LX00_09255, LX00_09295, LX00_02700; acetolactate synthase I/III small subunit: LX00_02705.
(7) (S)-2-Aceto-2-hydroxybutanoate <=> (R)-3-Hydroxy-3-methyl-2-oxopentanoate (R05069, EC 1.1.1.86). Catalysed by ketol-acid reductoisomerase: LX00_02710.
(8) (R)-3-Hydroxy-3-methyl-2-oxopentanoate <=> (R)-2,3-Dihydroxy-3-methylpentanoate. (R)-2,3-Dihydroxy-3-methylpentanoate + NADP+ <=> (R)-3-Hydroxy-3-methyl-2-oxopentanoate + NADPH + H+ (R05068, EC 1.1.1.86). Catalysed by ketol-acid reductoisomerase: LX00_02710.
(9) (R)-2,3-Dihydroxy-3-methylpentanoate => (S)-3-Methyl-2-oxopentanoic acid. (R)-2,3-Dihydroxy-3-methylpentanoate <=> (S)-3-Methyl-2-oxopentanoic acid + H2O (R05070, EC 4.2.1.9). Catalysed by dihydroxy-acid dehydratase: LX00_18625.
(10) (S)-3-Methyl-2-oxopentanoic acid => L-Isoleucine. L-Isoleucine + 2-Oxoglutarate <=> (S)-3-Methyl-2-oxopentanoic acid + L-Glutamate (R02199, EC 2.6.1.42). Catalysed by branched-chain amino acid aminotransferase: LX00_15845.

[Leucine biosynthesis, 2-oxoisovalerate => 2-oxoisocaproate (module M00432, complete in this genome)]
(1) 3-Methyl-2-oxobutanoic acid + Acetyl-CoA => alpha-Isopropylmalate. alpha-Isopropylmalate + CoA <=> Acetyl-CoA + 3-Methyl-2-oxobutanoic acid + H2O (R01213, EC 2.3.3.13). Catalysed by 2-isopropylmalate synthase: LX00_02455.
(2) alpha-Isopropylmalate <=> (2R,3S)-3-Isopropylmalate. alpha-Isopropylmalate <=> 2-Isopropylmaleate + H2O (R03968, EC 4.2.1.33). Catalysed by 3-isopropylmalate/(R)-2-methylmalate dehydratase large subunit: LX00_02165; 3-isopropylmalate/(R)-2-methylmalate dehydratase small subunit: LX00_02170. Then: (2R,3S)-3-Isopropylmalate <=> 2-Isopropylmaleate + H2O (R04001, EC 4.2.1.33). Catalysed by 3-isopropylmalate/(R)-2-methylmalate dehydratase large subunit: LX00_02165; 3-isopropylmalate/(R)-2-methylmalate dehydratase small subunit: LX00_02170.
(3) (2R,3S)-3-Isopropylmalate => 4-Methyl-2-oxopentanoate. (2R,3S)-3-Isopropylmalate + NAD+ <=> (2S)-2-Isopropyl-3-oxosuccinate + NADH + H+ (R04426, EC 1.1.1.85). Catalysed by 3-isopropylmalate dehydrogenase: LX00_02180. Then: 4-Methyl-2-oxopentanoate + CO2 <=> (2S)-2-Isopropyl-3-oxosuccinate (R01652). Non-enzymatic.

[Isoleucine biosynthesis, pyruvate => 2-oxobutanoate (module M00535, partly present)]
(1) Pyruvate => (R)-2-Methylmalate. Reaction R07399. No gene is listed for this step.
(2) (R)-2-Methylmalate => 2-Methylmaleate. (R)-2-Methylmalate <=> 2-Methylmaleate + H2O (R03896, EC 4.2.1.35). Catalysed by 3-isopropylmalate/(R)-2-methylmalate dehydratase large subunit: LX00_02165; 3-isopropylmalate/(R)-2-methylmalate dehydratase small subunit: LX00_02170.
(3) 2-Methylmaleate => D-erythro-3-Methylmalate. 2-Methylmaleate + H2O <=> D-erythro-3-Methylmalate (R03898, EC 4.2.1.35). Catalysed by 3-isopropylmalate/(R)-2-methylmalate dehydratase large subunit: LX00_02165; 3-isopropylmalate/(R)-2-methylmalate dehydratase small subunit: LX00_02170.
(4) D-erythro-3-Methylmalate => 2-Oxobutanoate. 2-Oxobutanoate + CO2 + NADH + H+ <=> D-erythro-3-Methylmalate + NAD+ (R00994, EC 1.1.1.85). Catalysed by 3-isopropylmalate dehydrogenase: LX00_02180.

[Further reactions]
L-Threonine => 2-Oxobutanoate. L-Threonine <=> 2-Oxobutanoate + Ammonia (R00996, EC 4.3.1.19). Catalysed by threonine dehydratase: LX00_15260, LX00_10255.
3-Methyl-2-oxobutanoic acid <=> L-Valine. L-Valine + Pyruvate <=> 3-Methyl-2-oxobutanoic acid + L-Alanine (R01215, EC 2.6.1.66). Catalysed by alanine-synthesizing transaminase: LX00_07455.
L-Leucine <=> 4-Methyl-2-oxopentanoate. L-Leucine + 2-Oxoglutarate <=> 4-Methyl-2-oxopentanoate + L-Glutamate (R01090, EC 2.6.1.42). Catalysed by branched-chain amino acid aminotransferase: LX00_15845.

[Modules complete in this genome]
Valine/isoleucine biosynthesis, pyruvate => valine / 2-oxobutanoate => isoleucine (M00019)
Isoleucine biosynthesis, threonine => 2-oxobutanoate => isoleucine (M00570)
Leucine biosynthesis, 2-oxoisovalerate => 2-oxoisocaproate (M00432)
